Pathway: Nucleotide metabolism - Bacillus subtilis subsp. subtilis 168
KEGG pathway bsu01232
Organism: Bacillus subtilis subsp. subtilis 168 (Prokaryotes > Bacteria > Bacilli > Bacillus)
Class: Pathway map

Deoxyribonucleotide biosynthesis, ADP/GDP/CDP/UDP => dATP/dGTP/dCTP/dUTP (module M00053, complete in this genome)
1. ADP => dADP. dADP + Thioredoxin disulfide + H2O <=> Thioredoxin + ADP (R02017, EC 1.17.4.1). Catalysed by ribonucleoside-diphosphate reductase alpha chain: nrdE (BSU17380), nrdEB (BSU20060); ribonucleoside-diphosphate reductase beta chain: nrdF (BSU17390), nrdF (BSU20040).
2. dADP <=> dATP. ATP + dADP <=> ADP + dATP (R01137, EC 2.7.4.6). Catalysed by nucleoside-diphosphate kinase: ndk (BSU22730).
3. New starting compound: GDP => dGDP. dGDP + Thioredoxin disulfide + H2O <=> GDP + Thioredoxin (R02019, EC 1.17.4.1). Catalysed by ribonucleoside-diphosphate reductase alpha chain: nrdE, nrdEB; ribonucleoside-diphosphate reductase beta chain: nrdF.
4. dGDP <=> dGTP. ATP + dGDP <=> ADP + dGTP (R01857, EC 2.7.4.6). Catalysed by nucleoside-diphosphate kinase: ndk.
5. New starting compound: CDP => dCDP. dCDP + Thioredoxin disulfide + H2O <=> Thioredoxin + CDP (R02024, EC 1.17.4.1). Catalysed by ribonucleoside-diphosphate reductase alpha chain: nrdE, nrdEB; ribonucleoside-diphosphate reductase beta chain: nrdF.
6. dCDP <=> dCTP. ATP + dCDP <=> ADP + dCTP (R02326, EC 2.7.4.6). Catalysed by nucleoside-diphosphate kinase: ndk.
7. New starting compound: UDP <=> dUDP. dUDP + Thioredoxin disulfide + H2O <=> Thioredoxin + UDP (R02018, EC 1.17.4.1). Catalysed by ribonucleoside-diphosphate reductase alpha chain: nrdE, nrdEB; ribonucleoside-diphosphate reductase beta chain: nrdF.
8. dUDP <=> dUTP. ATP + dUDP <=> ADP + dUTP (R02331, EC 2.7.4.6). Catalysed by nucleoside-diphosphate kinase: ndk.

Pyrimidine deoxyribonucleotide biosynthesis, UDP => dTTP (module M00938, complete in this genome)
1. UDP <=> dUDP. Reaction R02018 (nrdE, nrdEB, nrdF), as in step 7 of module M00053.
2. dUDP <=> dUTP. Reaction R02331 (ndk), as in step 8 of module M00053.
3. dUTP => dUMP. dUTP + H2O <=> dUMP + Diphosphate (R02100, EC 3.6.1.23). Catalysed by dUTP diphosphatase: yncF (BSU17660), yosS (BSU20020).
4. dUMP => dTMP. dUMP + 5,10-Methylenetetrahydrofolate <=> Dihydrofolate + dTMP (R02101, EC 2.1.1.45). Catalysed by thymidylate synthase: thyA (BSU17680), thyA (BSU21820).
5. dTMP => dTDP. ATP + dTMP <=> ADP + dTDP (R02094, EC 2.7.4.9). Catalysed by dTMP kinase: tmk (BSU00280).
6. dTDP <=> dTTP. ATP + dTDP <=> ADP + dTTP (R02093, EC 2.7.4.6). Catalysed by nucleoside-diphosphate kinase: ndk.

Guanine ribonucleotide biosynthesis, IMP => GDP,GTP (module M00050, complete in this genome)
1. IMP => Xanthosine 5'-phosphate. IMP + NAD+ + H2O <=> Xanthosine 5'-phosphate + NADH + H+ (R01130, EC 1.1.1.205). Catalysed by IMP dehydrogenase: guaB (BSU00090).
2. Xanthosine 5'-phosphate => GMP. ATP + Xanthosine 5'-phosphate + Ammonia <=> AMP + Diphosphate + GMP (R01230, EC 6.3.5.2). Catalysed by GMP synthase (glutamine-hydrolysing): guaA (BSU06360). Alternatively: ATP + Xanthosine 5'-phosphate + L-Glutamine + H2O <=> AMP + Diphosphate + GMP + L-Glutamate (R01231, EC 6.3.5.2). Catalysed by GMP synthase (glutamine-hydrolysing): guaA.
3. GMP <=> GDP. ATP + GMP <=> ADP + GDP (R00332, EC 2.7.4.8). Catalysed by guanylate kinase: gmk (BSU15680).
4. GDP <=> GTP. ATP + GDP <=> ADP + GTP (R00330, EC 2.7.4.6). Catalysed by nucleoside-diphosphate kinase: ndk.

Pyrimidine ribonucleotide biosynthesis, UMP => UDP/UTP,CDP/CTP (module M00052, complete in this genome)
1. UMP <=> UDP. ATP + UMP <=> ADP + UDP (R00158, EC 2.7.4.22). Catalysed by uridylate kinase: pyrH (BSU16510).
2. UDP <=> UTP. ATP + UDP <=> ADP + UTP (R00156, EC 2.7.4.6). Catalysed by nucleoside-diphosphate kinase: ndk.
3. UTP => CTP. ATP + UTP + Ammonia <=> ADP + Orthophosphate + CTP (R00571, EC 6.3.4.2). Catalysed by CTP synthase: pyrG (BSU37150). Alternatively: ATP + UTP + L-Glutamine + H2O <=> ADP + Orthophosphate + CTP + L-Glutamate (R00573, EC 6.3.4.2). Catalysed by CTP synthase: pyrG.
4. CTP <=> CDP. ATP + CDP <=> ADP + CTP (R00570, EC 2.7.4.6). Catalysed by nucleoside-diphosphate kinase: ndk.

Adenine ribonucleotide degradation, AMP => Urate (module M00958, complete in this genome)
1. AMP => IMP. Reaction R00181. No gene is listed for this step.
2. IMP => Inosine. IMP + H2O <=> Inosine + Orthophosphate (R01126, EC 3.1.3.5). Catalysed by 2',3'-cyclic-nucleotide 2'-phosphodiesterase / 3'-nucleotidase / 5'-nucleotidase: yfkN (BSU07840).
3. From the substrate of step 1: AMP => Adenosine. AMP + H2O <=> Adenosine + Orthophosphate (R00183, EC 3.1.3.5). Catalysed by 2',3'-cyclic-nucleotide 2'-phosphodiesterase / 3'-nucleotidase / 5'-nucleotidase: yfkN.
4. Adenosine => Inosine. Adenosine + H2O <=> Inosine + Ammonia (R01560, EC 3.5.4.4). Catalysed by purine-nucleoside/S-methyl-5'-thioadenosine phosphorylase / adenosine deaminase: ylmD (BSU15370).
5. Inosine <=> Hypoxanthine. Inosine + Orthophosphate <=> Hypoxanthine + alpha-D-Ribose 1-phosphate (R01863, EC 2.4.2.1). Catalysed by purine-nucleoside phosphorylase: pupG (BSU23490); purine-nucleoside phosphorylase: deoD (BSU19630); purine-nucleoside/S-methyl-5'-thioadenosine phosphorylase / adenosine deaminase: ylmD.
6. Hypoxanthine => Xanthine. Hypoxanthine + NAD+ + H2O <=> Xanthine + NADH + H+ (R01768, EC 1.17.1.4). Catalysed by xanthine dehydrogenase molybdenum-binding subunit: pucD (BSU32480); xanthine dehydrogenase FAD-binding subunit: pucC (BSU32490); xanthine dehydrogenase iron-sulfur-binding subunit: pucE (BSU32470).
7. Xanthine => Urate. Xanthine + NAD+ + H2O <=> Urate + NADH + H+ (R02103, EC 1.17.1.4). Catalysed by xanthine dehydrogenase molybdenum-binding subunit: pucD; xanthine dehydrogenase FAD-binding subunit: pucC; xanthine dehydrogenase iron-sulfur-binding subunit: pucE.

Adenine ribonucleotide biosynthesis, IMP => ADP,ATP (module M00049, complete in this genome)
1. IMP => N6-(1,2-Dicarboxyethyl)-AMP. GTP + IMP + L-Aspartate <=> GDP + Orthophosphate + N6-(1,2-Dicarboxyethyl)-AMP (R01135, EC 6.3.4.4). Catalysed by adenylosuccinate synthase: purA (BSU40420).
2. N6-(1,2-Dicarboxyethyl)-AMP => AMP. N6-(1,2-Dicarboxyethyl)-AMP <=> Fumarate + AMP (R01083, EC 4.3.2.2). Catalysed by adenylosuccinate lyase: purB (BSU06440).
3. AMP <=> ADP. ATP + AMP <=> 2 ADP (R00127, EC 2.7.4.3). Catalysed by adenylate kinase: adk (BSU01370).
4. ADP <=> ATP. ATP + NDP <=> ADP + Nucleoside triphosphate (R00331, EC 2.7.4.6). Catalysed by nucleoside-diphosphate kinase: ndk.

Guanine ribonucleotide degradation, GMP => Urate (module M00959, complete in this genome)
1. GMP => Guanosine. GMP + H2O <=> Guanosine + Orthophosphate (R01227, EC 3.1.3.5). Catalysed by 2',3'-cyclic-nucleotide 2'-phosphodiesterase / 3'-nucleotidase / 5'-nucleotidase: yfkN.
2. Guanosine <=> Guanine. Guanosine + Orthophosphate <=> Guanine + alpha-D-Ribose 1-phosphate (R02147, EC 2.4.2.1). Catalysed by purine-nucleoside phosphorylase: pupG; purine-nucleoside phosphorylase: deoD; purine-nucleoside/S-methyl-5'-thioadenosine phosphorylase / adenosine deaminase: ylmD.
3. Guanine => Xanthine. Guanine + H2O <=> Xanthine + Ammonia (R01676, EC 3.5.4.3). Catalysed by guanine deaminase: guaD (BSU13170).
4. Xanthine => Urate. Reaction R02103 (pucD, pucC, pucE), as in step 7 of module M00958.

Further reactions
- Adenine <=> AMP. AMP + Diphosphate <=> Adenine + 5-Phospho-alpha-D-ribose 1-diphosphate (R00190, EC 2.4.2.7). Catalysed by adenine phosphoribosyltransferase: apt (BSU27610).
- Adenine => Hypoxanthine. Adenine + H2O <=> Hypoxanthine + Ammonia (R01244, EC 3.5.4.2). Catalysed by adenine deaminase: yerA (BSU06560), adeC (BSU14520).
- Hypoxanthine => IMP. IMP + Diphosphate <=> Hypoxanthine + 5-Phospho-alpha-D-ribose 1-diphosphate (R01132, EC 2.4.2.8). Catalysed by hypoxanthine phosphoribosyltransferase: hprT (BSU00680).
- GMP => IMP. IMP + Ammonia + NADP+ <=> GMP + NADPH + H+ (R01134, EC 1.7.1.7). Catalysed by GMP reductase: guaC (BSU32130).
- Deoxyguanosine => dGMP. ATP + Deoxyguanosine <=> ADP + dGMP (R01967, EC 2.7.1.113). Catalysed by deoxyguanosine kinase: dgk (BSU00150).
- dGMP => Deoxyguanosine. dGMP + H2O <=> Deoxyguanosine + Orthophosphate (R01968, EC 3.1.3.5). Catalysed by 2',3'-cyclic-nucleotide 2'-phosphodiesterase / 3'-nucleotidase / 5'-nucleotidase: yfkN.
- Deoxyguanosine <=> Guanine. Deoxyguanosine + Orthophosphate <=> Guanine + 2-Deoxy-D-ribose 1-phosphate (R01969, EC 2.4.2.1). Catalysed by purine-nucleoside phosphorylase: pupG; purine-nucleoside phosphorylase: deoD.
- Guanine => GMP. GMP + Diphosphate <=> Guanine + 5-Phospho-alpha-D-ribose 1-diphosphate (R01229, EC 2.4.2.22, 2.4.2.8). Catalysed by hypoxanthine phosphoribosyltransferase: hprT; xanthine phosphoribosyltransferase: xpt (BSU22070).
- dGMP <=> dGDP. ATP + dGMP <=> ADP + dGDP (R02090, EC 2.7.4.8). Catalysed by guanylate kinase: gmk.
- Uracil => UMP. UMP + Diphosphate <=> Uracil + 5-Phospho-alpha-D-ribose 1-diphosphate (R00966, EC 2.4.2.9). Catalysed by uracil phosphoribosyltransferase: upp (BSU36890); pyrimidine operon attenuation protein / uracil phosphoribosyltransferase: pyrR (BSU15470).
- UMP => Uridine. UMP + H2O <=> Uridine + Orthophosphate (R00963, EC 3.1.3.5). Catalysed by 2',3'-cyclic-nucleotide 2'-phosphodiesterase / 3'-nucleotidase / 5'-nucleotidase: yfkN.
- Uridine => UMP. ATP + Uridine <=> ADP + UMP (R00964, EC 2.7.1.48). Catalysed by uridine kinase: udk (BSU27330).
- Uridine => UMP. GTP + Uridine <=> GDP + UMP (R00968, EC 2.7.1.48). Catalysed by uridine kinase: udk.
- Uridine <=> Uracil. Uridine + Orthophosphate <=> Uracil + alpha-D-Ribose 1-phosphate (R01876, EC 2.4.2.2). Catalysed by pyrimidine-nucleoside phosphorylase: pdp (BSU39400).
- CMP => Cytidine. CMP + H2O <=> Cytidine + Orthophosphate (R00511, EC 3.1.3.5). Catalysed by 2',3'-cyclic-nucleotide 2'-phosphodiesterase / 3'-nucleotidase / 5'-nucleotidase: yfkN.
- Cytidine => CMP. ATP + Cytidine <=> ADP + CMP (R00513, EC 2.7.1.48). Catalysed by uridine kinase: udk.
- CMP <=> CDP. ATP + CMP <=> ADP + CDP (R00512, EC 2.7.4.25). Catalysed by CMP/dCMP kinase: cmk (BSU22890).
- Cytidine => CMP. GTP + Cytidine <=> GDP + CMP (R00517, EC 2.7.1.48). Catalysed by uridine kinase: udk.
- Cytidine => Uridine. Cytidine + H2O <=> Uridine + Ammonia (R01878, EC 3.5.4.5). Catalysed by cytidine deaminase: cdd (BSU25300).
- Cytidine <=> Cytosine. Cytidine + Orthophosphate <=> Cytosine + alpha-D-Ribose 1-phosphate (R02296, EC 2.4.2.2). Catalysed by pyrimidine-nucleoside phosphorylase: pdp.
- dCMP => dUMP. dCMP + H2O <=> dUMP + Ammonia (R01663, EC 3.5.4.12). Catalysed by dCMP deaminase: comEB (BSU25580).
- dUMP => dUDP. ATP + dUMP <=> ADP + dUDP (R02098, EC 2.7.4.9). Catalysed by dTMP kinase: tmk.
- dUMP => Deoxyuridine. dUMP + H2O <=> Deoxyuridine + Orthophosphate (R02102, EC 3.1.3.5). Catalysed by 2',3'-cyclic-nucleotide 2'-phosphodiesterase / 3'-nucleotidase / 5'-nucleotidase: yfkN.
- Deoxyuridine => dUMP. ATP + Deoxyuridine <=> ADP + dUMP (R02099, EC 2.7.1.21). Catalysed by thymidine kinase: tdk (BSU37060).
- dCMP => Deoxycytidine. dCMP + H2O <=> Deoxycytidine + Orthophosphate (R01664, EC 3.1.3.5). Catalysed by 2',3'-cyclic-nucleotide 2'-phosphodiesterase / 3'-nucleotidase / 5'-nucleotidase: yfkN.
- Deoxycytidine => dCMP. ATP + Deoxycytidine <=> ADP + dCMP (R01666, EC 2.7.1.74). Catalysed by deoxyadenosine/deoxycytidine kinase: dck (BSU00140).
- dCMP <=> dCDP. ATP + dCMP <=> ADP + dCDP (R01665, EC 2.7.4.25). Catalysed by CMP/dCMP kinase: cmk.
- Deoxycytidine => Deoxyuridine. Deoxycytidine + H2O <=> Deoxyuridine + Ammonia (R02485, EC 3.5.4.5). Catalysed by cytidine deaminase: cdd.
- dTMP => Thymidine. dTMP + H2O <=> Thymidine + Orthophosphate (R01569, EC 3.1.3.5). Catalysed by 2',3'-cyclic-nucleotide 2'-phosphodiesterase / 3'-nucleotidase / 5'-nucleotidase: yfkN.
- Thymidine => dTMP. ATP + Thymidine <=> ADP + dTMP (R01567, EC 2.7.1.21). Catalysed by thymidine kinase: tdk.
- Thymidine <=> Thymine. Thymidine + Orthophosphate <=> Thymine + 2-Deoxy-D-ribose 1-phosphate (R01570, EC 2.4.2.2). Catalysed by pyrimidine-nucleoside phosphorylase: pdp.
- dTTP => dTMP. dTTP + H2O <=> dTMP + Diphosphate (R11323, EC 3.6.1.-). Catalysed by nucleoside triphosphate pyrophosphatase: maf (BSU28050).
- Adenosine <=> Adenine. Adenosine + Orthophosphate <=> Adenine + alpha-D-Ribose 1-phosphate (R01561, EC 2.4.2.1). Catalysed by purine-nucleoside phosphorylase: pupG; purine-nucleoside phosphorylase: deoD; purine-nucleoside/S-methyl-5'-thioadenosine phosphorylase / adenosine deaminase: ylmD.
- Xanthine => Xanthosine 5'-phosphate. Xanthosine 5'-phosphate + Diphosphate <=> Xanthine + 5-Phospho-alpha-D-ribose 1-diphosphate (R02142, EC 2.4.2.22, 2.4.2.8). Catalysed by hypoxanthine phosphoribosyltransferase: hprT; xanthine phosphoribosyltransferase: xpt.
- Xanthosine 5'-phosphate => Xanthosine. Xanthosine 5'-phosphate + H2O <=> Xanthosine + Orthophosphate (R02719, EC 3.1.3.5). Catalysed by 2',3'-cyclic-nucleotide 2'-phosphodiesterase / 3'-nucleotidase / 5'-nucleotidase: yfkN.
- Xanthosine <=> Xanthine. Xanthosine + Orthophosphate <=> Xanthine + alpha-D-Ribose 1-phosphate (R02297, EC 2.4.2.1). Catalysed by purine-nucleoside phosphorylase: pupG; purine-nucleoside phosphorylase: deoD.
- UTP => UMP. UTP + H2O <=> UMP + Diphosphate (R00662, EC 3.6.1.-). Catalysed by nucleoside triphosphate pyrophosphatase: maf.
- CTP => CMP. CTP + H2O <=> CMP + Diphosphate (R00515, EC 3.6.1.-). Catalysed by nucleoside triphosphate pyrophosphatase: maf.
- XTP => Xanthosine 5'-phosphate. XTP + H2O <=> Xanthosine 5'-phosphate + Diphosphate (R02720, EC 3.6.1.66). Catalysed by XTP/dITP diphosphohydrolase: ysnA (BSU28360).
- dIDP <=> dITP. ATP + dIDP <=> ADP + dITP (R03530, EC 2.7.4.6). Catalysed by nucleoside-diphosphate kinase: ndk.
- dITP => 2'-Deoxyinosine 5'-phosphate. dITP + H2O <=> 2'-Deoxyinosine 5'-phosphate + Diphosphate (R03531, EC 3.6.1.66). Catalysed by XTP/dITP diphosphohydrolase: ysnA.
- 2'-Deoxyinosine 5'-phosphate => Deoxyinosine. 2'-Deoxyinosine 5'-phosphate + H2O <=> Deoxyinosine + Orthophosphate (R12958, EC 3.1.3.5). Catalysed by 2',3'-cyclic-nucleotide 2'-phosphodiesterase / 3'-nucleotidase / 5'-nucleotidase: yfkN.
- Deoxyinosine <=> Hypoxanthine. Deoxyinosine + Orthophosphate <=> Hypoxanthine + 2-Deoxy-D-ribose 1-phosphate (R02748, EC 2.4.2.1). Catalysed by purine-nucleoside phosphorylase: pupG; purine-nucleoside phosphorylase: deoD.
- IDP <=> ITP. ATP + IDP <=> ADP + ITP (R00722, EC 2.7.4.6). Catalysed by nucleoside-diphosphate kinase: ndk.
- dAMP <=> dADP. ATP + dAMP <=> ADP + dADP (R01547, EC 2.7.4.3). Catalysed by adenylate kinase: adk.
- dAMP => Deoxyadenosine. dAMP + H2O <=> Deoxyadenosine + Orthophosphate (R02088, EC 3.1.3.5). Catalysed by 2',3'-cyclic-nucleotide 2'-phosphodiesterase / 3'-nucleotidase / 5'-nucleotidase: yfkN.
- Deoxyadenosine => dAMP. ATP + Deoxyadenosine <=> ADP + dAMP (R02089, EC 2.7.1.76). Catalysed by deoxyadenosine/deoxycytidine kinase: dck.
- Deoxyadenosine <=> Adenine. Deoxyadenosine + Orthophosphate <=> Adenine + 2-Deoxy-D-ribose 1-phosphate (R02557, EC 2.4.2.1). Catalysed by purine-nucleoside phosphorylase: pupG; purine-nucleoside phosphorylase: deoD.

Modules complete in this genome
- Adenine ribonucleotide biosynthesis, IMP => ADP,ATP (M00049)
- Guanine ribonucleotide biosynthesis, IMP => GDP,GTP (M00050)
- Pyrimidine ribonucleotide biosynthesis, UMP => UDP/UTP,CDP/CTP (M00052)
- Deoxyribonucleotide biosynthesis, ADP/GDP/CDP/UDP => dATP/dGTP/dCTP/dUTP (M00053)
- Pyrimidine deoxyribonucleotide biosynthesis, UDP => dTTP (M00938)
- Guanine ribonucleotide degradation, GMP => Urate (M00959)
- Adenine ribonucleotide degradation, AMP => Urate (M00958)
